# Cardiolipin Biosynthesis CL(16:1(9Z)/20:4(5Z,8Z,11Z,14Z)/20:5(5Z,8Z,11Z,14Z,17Z)/20:5(5Z,8Z,11Z,14Z,17Z)) (PW212808)

Organism: Homo sapiens
Category: Metabolic

## Description
Cardiolipin (CL) is an important component of the inner mitochondrial membrane where it constitutes about 20% of the total lipid composition. It is essential for the optimal function of numerous enzymes that are involved in mitochondrial energy metabolism (Wikipedia). Cardiolipin biosynthesis occurs mainly in the mitochondria, but there also exists an alternative synthesis route for CDP-diacylglycerol that takes place in the endoplasmic reticulum. This second route may supplement this pathway. All membrane-localized enzymes are coloured dark green in the image. First, dihydroxyacetone phosphate (or glycerone phosphate) from glycolysis is used by the cytosolic enzyme glycerol-3-phosphate dehydrogenase [NAD(+)] to synthesize sn-glycerol 3-phosphate. Second, the mitochondrial outer membrane enzyme glycerol-3-phosphate acyltransferase esterifies an acyl-group to the sn-1 position of sn-glycerol 3-phosphate to form 1-acyl-sn-glycerol 3-phosphate (lysophosphatidic acid or LPA). Third, the enzyme 1-acyl-sn-glycerol-3-phosphate acyltransferase converts LPA into phosphatidic acid (PA or 1,2-diacyl-sn-glycerol 3-phosphate) by esterifying an acyl-group to the sn-2 position of the glycerol backbone. PA is then transferred to the inner mitochondrial membrane to continue cardiolipin synthesis. Fourth, magnesium-dependent phosphatidate cytidylyltransferase catalyzes the conversion of PA into CDP-diacylglycerol. Fifth, CDP-diacylglycerol--glycerol-3-phosphate 3-phosphatidyltransferase synthesizes phosphatidylglycerophosphate (PGP). Sixth, phosphatidylglycerophosphatase and protein-tyrosine phosphatase dephosphorylates PGP to form phosphatidylglycerol (PG). Last, cardiolipin synthase catalyzes the synthesis of cardiolipin by transferring a phosphatidyl group from a second CDP-diacylglycerol to PG. It requires a divalent metal cation cofactor.

## Reactions among these elements
1. Dihydroxyacetone phosphate + NADH => Glycerol 3-phosphate + NAD; catalyst: Glycerol-3-phosphate dehydrogenase [NAD(+)], cytoplasmic (GPD1)
2. LysoPA(16:1(9Z)/0:0) + Arachidonyl-CoA => PA(16:1(9Z)/20:4(5Z,8Z,11Z,14Z)) + Coenzyme A; catalyst: 1-Acyl-sn-glycerol-3-phosphate acyltransferase epsilon (AGPAT5)
3. Cytidine triphosphate + PA(16:1(9Z)/20:4(5Z,8Z,11Z,14Z)) => Pyrophosphate + CDP-DG(16:1(9Z)/20:4(5Z,8Z,11Z,14Z)); catalyst: Phosphatidate cytidylyltransferase 2 (CDS2)
4. CDP-DG(16:1(9Z)/20:4(5Z,8Z,11Z,14Z)) + Glycerol 3-phosphate => PGP(16:1(9Z)/20:4(5Z,8Z,11Z,14Z)) + Cytidine monophosphate; catalyst: CDP-diacylglycerol--glycerol-3-phosphate 3-phosphatidyltransferase, mitochondrial (PGS1)

## Proteins
Glycerol-3-phosphate dehydrogenase [NAD(+)], cytoplasmic (GPD1, P21695); 1-Acyl-sn-glycerol-3-phosphate acyltransferase epsilon (AGPAT5, Q9NUQ2); Phosphatidate cytidylyltransferase 2 (CDS2, O95674); CDP-diacylglycerol--glycerol-3-phosphate 3-phosphatidyltransferase, mitochondrial (PGS1, Q32NB8); Phosphatidylglycerophosphatase and protein-tyrosine phosphatase 1 (PTPMT1, Q8WUK0); Cardiolipin synthase (CRLS1, Q9UJA2); Glycerol-3-phosphate acyltransferase

## Genes in the diagram
GPAM

## Metabolites
Arachidonyl-CoA; CDP-DG(16:1(9Z)/20:4(5Z,8Z,11Z,14Z)); CDP-DG(20:5(5Z,8Z,11Z,14Z,17Z)/20:5(5Z,8Z,11Z,14Z,17Z)); CL(16:1(9Z)/20:4(5Z,8Z,11Z,14Z)/20:5(5Z,8Z,11Z,14Z,17Z)/20:5(5Z,8Z,11Z,14Z,17Z)); Coenzyme A; Cytidine monophosphate; Cytidine triphosphate; Dihydroxyacetone phosphate; Glycerol 3-phosphate; Hydrogen Ion; LysoPA(16:1(9Z)/0:0); NAD; NADH; PA(16:1(9Z)/20:4(5Z,8Z,11Z,14Z)); PG(16:0/16:0); PGP(16:1(9Z)/20:4(5Z,8Z,11Z,14Z)); Phosphate; Pyrophosphate; Water

## References
PMID 16678169, PMID 21173190, PMID 22409430, PMID 16460752